AGORA2 Escherichia coli KTE16: Purine catabolism
Organism: Escherichia coli KTE16
17 reactions and 28 genes.

reaction | equation | compartment | EC | gene rule | PMID
5AIZCDC: 5aizc decarboxylase | 5-amino-1-(5-phospho-D-ribosyl)imidazole-4-carboxylate + proton => 5-amino-1-(5-phospho-D-ribosyl)imidazole + Carbon dioxide | cytosol | 4.1.1.21 | (WCY_RS18105 and WCY_RS18100) or WCY_RS18105 or WCY_RS18100 | -
5HISAH: 5-Hydroxyisourate amidohydrolase | 5-Hydroxyisourate + Water <=> 5-Hydroxy-2-oxo-4-ureido-2,5-dihydro-1H-imidazole-5-carboxylate + proton | cytosol | - | WP_000126540.1 or WCY_RS15320 | -
ADA: Adenosine Deaminase | Adenosine + Water + proton => Inosine + Ammonium | cytosol | 3.5.4.4 | WCY_RS12850 or WP_000567504.1 | -
PUNP5: Purine-Nucleoside Phosphorylase (Inosine) | Inosine + hydrogenphosphate <=> Hypoxanthine + alpha-D-Ribose 1-phosphate | cytosol | 2.4.2.1, 2.4.2.15 | WCY_RS21150 or WCY_RS08490 or (WP_000224879.1 or WP_000283878.1) | -
PUNP6: Purine-Nucleoside Phosphorylase (Deoxyinosine) | Deoxyinosine + hydrogenphosphate <=> 2-Deoxy-D-ribose 1-phosphate + Hypoxanthine | cytosol | 2.4.2.1, 2.4.2.4 | WCY_RS21150 or WCY_RS08490 or (WP_000283878.1 or WP_000224879.1) | -
PUNP2: Purine-Nucleoside Phosphorylase (Deoxyadenosine) | 2-deoxyadenosine + hydrogenphosphate <=> 2-Deoxy-D-ribose 1-phosphate + Adenine | cytosol | 2.4.2.1 | WCY_RS21150 or WCY_RS08490 or (WP_000283878.1 or WP_000224879.1) | -
PUNP4: Purine-Nucleoside Phosphorylase (Deoxyguanosine) | Deoxyguanosine + hydrogenphosphate <=> 2-Deoxy-D-ribose 1-phosphate + Guanine | cytosol | 2.4.2.1, 2.4.2.4 | WCY_RS21150 or WCY_RS08490 or (WP_000224879.1 or WP_000283878.1) | -
GUAD: Guanine Deaminase | Guanine + Water + proton => Ammonium + Xanthine | cytosol | 3.5.4.3 | (WCY_RS05750 or WP_000012245.1) or (WP_000567504.1 or WCY_RS12850) | -
XPPTr: Xanthine phosphoribosyltransferase, reversible | Diphosphate + Xanthosine 5-phosphate <=> 5-Phospho-alpha-D-ribose 1-diphosphate + Xanthine | cytosol | 2.4.2.22, 2.4.2.8 | WCY_RS20430 or WCY_RS19520 or WP_001291991.1 | -
r0502: Xanthine:NAD+ Oxidoreductase | Water + Nicotinamide adenine dinucleotide + Xanthine => proton + Nicotinamide adenine dinucleotide - reduced + Urate | cytosol | 1.17.1.4 | WCY_RS05835 and WCY_RS05830 and WCY_RS05825 | -
PUNP3: Purine-Nucleoside Phosphorylase (Guanosine) | Guanosine + hydrogenphosphate <=> Guanine + alpha-D-Ribose 1-phosphate | cytosol | 2.4.2.1, 2.4.2.15 | WCY_RS21150 or WCY_RS08490 or (WP_000283878.1 or WP_000224879.1) | -
PNSDOPRT: Purine nucleoside:orthophosphate ribosyltransferase | Nebularine + hydrogenphosphate <=> Purine + alpha-D-Ribose 1-phosphate | cytosol | - | WP_000283878.1 or WP_000224879.1 | -
ADNUC: adenosine hydrolase | Adenosine + Water => Adenine + D-ribose | cytosol | 3.2.2.8 | WCY_RS20920 or WCY_RS09600 | -
ALLTN: allantoinase | Allantoin + Water => allantoate + proton | cytosol | 3.5.2.5 | WCY_RS18155 | -
NTD11: 5-Nucleotidase (IMP) | Water + IMP => Inosine + hydrogenphosphate | cytosol | 3.1.3.5, 3.1.3.99 | WCY_RS23650 or WCY_RS23660 or WCY_RS23665 or WCY_RS18300 | -
URDGLYCD: ureidoglycolate dehydrogenase | Nicotinamide adenine dinucleotide + (-)-Ureidoglycolate => proton + Nicotinamide adenine dinucleotide - reduced + Oxalureate | cytosol | 1.1.1.154 | (WP_000214539.1 or WP_000703882.1 or WCY_RS18130) or (WP_000214539.1 or WP_000703882.1 or WCY_RS18130) | -
URDGLYCR: (S)-urdglyc[c]:nad[c]P+ oxidoreductase | Nicotinamide adenine dinucleotide phosphate + (-)-Ureidoglycolate <=> proton + Nicotinamide adenine dinucleotide phosphate - reduced + Oxalureate | cytosol | 1.1.1.154 | (WP_000214539.1 or WCY_RS18130 or WP_000703882.1) or (WP_000214539.1 or WP_000703882.1 or WCY_RS18130) | -

Genes: WCY_RS18105, WCY_RS18100, WP_000126540.1, WCY_RS15320, WCY_RS12850, WP_000567504.1, WCY_RS20920, WCY_RS09600, WCY_RS18155, WCY_RS05750, WP_000012245.1, WCY_RS23650, WCY_RS23660, WCY_RS23665, WCY_RS18300, WP_000283878.1, WP_000224879.1, WCY_RS21150, WCY_RS08490, WP_000214539.1, WP_000703882.1, WCY_RS18130, WCY_RS20430, WCY_RS19520, WP_001291991.1, WCY_RS05835, WCY_RS05830, WCY_RS05825